One subsystem of v4.1.2 (Halion1/dFBA-Y.lipo), a genome-scale metabolic model of Yarrowia lipolytica: 80 reactions and 10 genes.

- H2O + mannosylinositol phosphorylceramide A (C24) => ceramide-1 (C24) + mannose-1D-myo-inositol 1-phosphate in the endoplasmic reticulum. IPS phospholipase C (EC 3.1.4.-), encoded by YALI0D18458g. PMID 11006294, 18296751. Reaction included due to orthology and bidirectional BLAST with S. cerevisiae gene, added by getModelFromHomology
- ceramide-1 (C24) + H+ + NADPH + oxygen => ceramide-2 (C24) + H2O + NADP(+) in the endoplasmic reticulum. ceramide-1 hydroxylase (24C) (EC 1.-.-.-), encoded by YALI0E17347g. PMID 18296751, 9368039. Reaction included due to orthology and bidirectional BLAST with S. cerevisiae gene, added by getModelFromHomology
- ceramide-2 (C24) => lignoceric acid + phytosphingosine in the endoplasmic reticulum. dihydroceramidase (EC 3.5.1.-), encoded by YALI0D20262g. PMID 10900202, 18296751. Reaction included due to orthology and bidirectional BLAST with S. cerevisiae gene, added by getModelFromHomology
- lignoceric acid + sphinganine <=> ceramide-1 (C24) in the endoplasmic reticulum. dihydroceramidase (EC 3.5.1.-), encoded by YALI0D20262g. PMID 10900202, 18296751. Reaction included due to orthology and bidirectional BLAST with S. cerevisiae gene, added by getModelFromHomology
- lignoceric acid + phytosphingosine => ceramide-2 (C24) in the endoplasmic reticulum. phytoceramidase (EC 3.5.1.-), encoded by YALI0D20262g. PMID 10702247, 18296751. Reaction included due to orthology and bidirectional BLAST with S. cerevisiae gene, added by getModelFromHomology
- phytosphingosine + tetracosanoyl-CoA => ceramide-2 (C24) + CoA + H+ in the endoplasmic reticulum. ceramide-2 synthase (24C) (EC 2.3.1.24), encoded by YALI0F06424g. PMID 11387200, 15692566, 18296751. Reaction included due to orthology and bidirectional BLAST with S. cerevisiae gene, added by getModelFromHomology, manual curated grRules
- hexacosanoyl-CoA + phytosphingosine => ceramide-2 (C26) + CoA + H+ in the endoplasmic reticulum. ceramide-2 synthase (26C) (EC 2.3.1.24), encoded by YALI0F06424g. PMID 11387200, 15692566, 18296751. KEGG R06527. Reaction included due to orthology and bidirectional BLAST with S. cerevisiae gene, added by getModelFromHomology, manual curated grRules
- ceramide-2 (C26) => cerotic acid + phytosphingosine in the endoplasmic reticulum. dihydroceramidase (EC 3.5.1.-), encoded by YALI0D20262g. PMID 10900202, 18296751. Reaction included due to orthology and bidirectional BLAST with S. cerevisiae gene, added by getModelFromHomology
- cerotic acid + sphinganine <=> ceramide-1 (C26) in the endoplasmic reticulum. dihydroceramidase (EC 3.5.1.-), encoded by YALI0D20262g. PMID 10900202, 18296751. Reaction included due to orthology and bidirectional BLAST with S. cerevisiae gene, added by getModelFromHomology
- ceramide-1 (C26) + H+ + NADPH + oxygen => ceramide-2 (C26) + H2O + NADP(+) in the endoplasmic reticulum. ceramide-1 hydroxylase (26C) (EC 1.-.-.-), encoded by YALI0E17347g. PMID 18296751, 9368039. Reaction included due to orthology and bidirectional BLAST with S. cerevisiae gene, added by getModelFromHomology
- ATP + phytosphingosine => ADP + H+ + phytosphingosine 1-phosphate in the endoplasmic reticulum. sphingolipid long chain base kinase (phytosphingosine) (EC 2.7.1.91), encoded by YALI0B11154g. PMID 18296751, 9677363. Reaction included due to orthology with S. cerevisiae gene, added by getModelFromHomology
- phytosphingosine 1-phosphate => 2-hydroxyhexadecanal + O-phosphoethanolamine in the endoplasmic reticulum. Phytosphingosine phosphate lyase (EC 4.1.2.27), encoded by YALI0E28237g. PMID 18296751, 9334171. Reaction included due to orthology and bidirectional BLAST with S. cerevisiae gene, added by getModelFromHomology
- H2O + phytosphingosine 1-phosphate => phosphate + phytosphingosine in the endoplasmic reticulum. sphingoid base-phosphate phosphatase (phytosphingosine 1-phosphate) (EC 3.1.3.-), encoded by YALI0E21197g. PMID 18296751, 9353337, 9419344. Reaction included due to orthology with S. cerevisiae gene, added by getModelFromHomology
- H2O + mannosylinositol phosphorylceramide A (C26) => ceramide-1 (C26) + mannose-1D-myo-inositol 1-phosphate in the endoplasmic reticulum. IPS phospholipase C (EC 3.1.4.-), encoded by YALI0D18458g. PMID 11006294, 18296751. Reaction included due to orthology and bidirectional BLAST with S. cerevisiae gene, added by getModelFromHomology
- H2O + mannosylinositol phosphorylceramide B' (C24) => ceramide-2' (C24) + mannose-1D-myo-inositol 1-phosphate in the endoplasmic reticulum. IPS phospholipase C (EC 3.1.4.-), encoded by YALI0D18458g. PMID 11006294, 18296751. Reaction included due to orthology and bidirectional BLAST with S. cerevisiae gene, added by getModelFromHomology
- H2O + mannosylinositol phosphorylceramide B' (C26) => ceramide-2' (C26) + mannose-1D-myo-inositol 1-phosphate in the endoplasmic reticulum. IPS phospholipase C (EC 3.1.4.-), encoded by YALI0D18458g. PMID 11006294, 18296751. Reaction included due to orthology and bidirectional BLAST with S. cerevisiae gene, added by getModelFromHomology
- H2O + mannosylinositol phosphorylceramide B (C24) => ceramide-2 (C24) + mannose-1D-myo-inositol 1-phosphate in the endoplasmic reticulum. IPS phospholipase C (EC 3.1.4.-), encoded by YALI0D18458g. PMID 11006294, 18296751. Reaction included due to orthology and bidirectional BLAST with S. cerevisiae gene, added by getModelFromHomology
- H2O + mannosylinositol phosphorylceramide B (C26) => ceramide-2 (C26) + mannose-1D-myo-inositol 1-phosphate in the endoplasmic reticulum. IPS phospholipase C (EC 3.1.4.-), encoded by YALI0D18458g. PMID 11006294, 18296751. Reaction included due to orthology and bidirectional BLAST with S. cerevisiae gene, added by getModelFromHomology
- H2O + mannosylinositol phosphorylceramide C (C24) => ceramide-3 (C24) + mannose-1D-myo-inositol 1-phosphate in the endoplasmic reticulum. IPS phospholipase C (EC 3.1.4.-), encoded by YALI0D18458g. PMID 11006294, 18296751. Reaction included due to orthology and bidirectional BLAST with S. cerevisiae gene, added by getModelFromHomology
- H2O + mannosylinositol phosphorylceramide C (C26) => ceramide-3 (C26) + mannose-1D-myo-inositol 1-phosphate in the endoplasmic reticulum. IPS phospholipase C (EC 3.1.4.-), encoded by YALI0D18458g. PMID 11006294, 18296751. Reaction included due to orthology and bidirectional BLAST with S. cerevisiae gene, added by getModelFromHomology
- H2O + mannosylinositol phosphorylceramide D (C24) => ceramide-4 (C24) + mannose-1D-myo-inositol 1-phosphate in the endoplasmic reticulum. IPS phospholipase C (EC 3.1.4.-), encoded by YALI0D18458g. PMID 11006294, 18296751. Reaction included due to orthology and bidirectional BLAST with S. cerevisiae gene, added by getModelFromHomology
- H2O + mannosylinositol phosphorylceramide D (C26) => ceramide-4 (C26) + mannose-1D-myo-inositol 1-phosphate in the endoplasmic reticulum. IPS phospholipase C (EC 3.1.4.-), encoded by YALI0D18458g. PMID 11006294, 18296751. Reaction included due to orthology and bidirectional BLAST with S. cerevisiae gene, added by getModelFromHomology
- H2O + inositol phosphomannosylinositol phosphoceramide A (C24) => ceramide-1 (C24) + mannose-(1D-myo-inositol 1-phosphate)2 in the endoplasmic reticulum. IPS phospholipase C (EC 3.1.4.-), encoded by YALI0D18458g. PMID 11006294, 18296751. Reaction included due to orthology and bidirectional BLAST with S. cerevisiae gene, added by getModelFromHomology
- H2O + inositol phosphomannosylinositol phosphoceramide A (C26) => ceramide-1 (C26) + mannose-(1D-myo-inositol 1-phosphate)2 in the endoplasmic reticulum. IPS phospholipase C (EC 3.1.4.-), encoded by YALI0D18458g. PMID 11006294, 18296751. Reaction included due to orthology and bidirectional BLAST with S. cerevisiae gene, added by getModelFromHomology
- H2O + inositol phosphomannosylinositol phosphoceramide B' (C24) => ceramide-2' (C24) + mannose-(1D-myo-inositol 1-phosphate)2 in the endoplasmic reticulum. IPS phospholipase C (EC 3.1.4.-), encoded by YALI0D18458g. PMID 11006294, 18296751. Reaction included due to orthology and bidirectional BLAST with S. cerevisiae gene, added by getModelFromHomology
- H2O + inositol phosphomannosylinositol phosphoceramide B' (C26) => ceramide-2' (C26) + mannose-(1D-myo-inositol 1-phosphate)2 in the endoplasmic reticulum. IPS phospholipase C (EC 3.1.4.-), encoded by YALI0D18458g. PMID 11006294, 18296751. Reaction included due to orthology and bidirectional BLAST with S. cerevisiae gene, added by getModelFromHomology
- H2O + inositol phosphomannosylinositol phosphoceramide B (C24) => ceramide-2 (C24) + mannose-(1D-myo-inositol 1-phosphate)2 in the endoplasmic reticulum. IPS phospholipase C (EC 3.1.4.-), encoded by YALI0D18458g. PMID 11006294, 18296751. Reaction included due to orthology and bidirectional BLAST with S. cerevisiae gene, added by getModelFromHomology
- H2O + inositol phosphomannosylinositol phosphoceramide B (C26) => ceramide-2 (C26) + mannose-(1D-myo-inositol 1-phosphate)2 in the endoplasmic reticulum. IPS phospholipase C (EC 3.1.4.-), encoded by YALI0D18458g. PMID 11006294, 18296751. Reaction included due to orthology and bidirectional BLAST with S. cerevisiae gene, added by getModelFromHomology
- H2O + inositol phosphomannosylinositol phosphoceramide C (C24) => ceramide-3 (C24) + mannose-(1D-myo-inositol 1-phosphate)2 in the endoplasmic reticulum. IPS phospholipase C (EC 3.1.4.-), encoded by YALI0D18458g. PMID 11006294, 18296751. Reaction included due to orthology and bidirectional BLAST with S. cerevisiae gene, added by getModelFromHomology
- H2O + inositol phosphomannosylinositol phosphoceramide C (C26) => ceramide-3 (C26) + mannose-(1D-myo-inositol 1-phosphate)2 in the endoplasmic reticulum. IPS phospholipase C (EC 3.1.4.-), encoded by YALI0D18458g. PMID 11006294, 18296751. Reaction included due to orthology and bidirectional BLAST with S. cerevisiae gene, added by getModelFromHomology
- H2O + inositol phosphomannosylinositol phosphoceramide D (C24) => ceramide-4 (C24) + mannose-(1D-myo-inositol 1-phosphate)2 in the endoplasmic reticulum. IPS phospholipase C (EC 3.1.4.-), encoded by YALI0D18458g. PMID 11006294, 18296751. Reaction included due to orthology and bidirectional BLAST with S. cerevisiae gene, added by getModelFromHomology
- H2O + inositol phosphomannosylinositol phosphoceramide D (C26) => ceramide-4 (C26) + mannose-(1D-myo-inositol 1-phosphate)2 in the endoplasmic reticulum. IPS phospholipase C (EC 3.1.4.-), encoded by YALI0D18458g. PMID 11006294, 18296751. Reaction included due to orthology and bidirectional BLAST with S. cerevisiae gene, added by getModelFromHomology
- H2O + inositol-P-ceramide A (C24) => 1D-myo-inositol 3-phosphate + ceramide-1 (C24) in the mitochondrion. IPS phospholipase C (EC 3.1.4.-), encoded by YALI0D18458g. PMID 17880915, 18296751. Reaction included due to orthology and bidirectional BLAST with S. cerevisiae gene, added by getModelFromHomology
- H2O + inositol-P-ceramide A (C26) => 1D-myo-inositol 3-phosphate + ceramide-1 (C26) in the mitochondrion. IPS phospholipase C (EC 3.1.4.-), encoded by YALI0D18458g. PMID 17880915, 18296751. Reaction included due to orthology and bidirectional BLAST with S. cerevisiae gene, added by getModelFromHomology
- H2O + inositol-P-ceramide B' (C24) => 1D-myo-inositol 3-phosphate + ceramide-2' (C24) in the mitochondrion. IPS phospholipase C (EC 3.1.4.-), encoded by YALI0D18458g. PMID 17880915, 18296751. Reaction included due to orthology and bidirectional BLAST with S. cerevisiae gene, added by getModelFromHomology
- H2O + inositol-P-ceramide B' (C26) => 1D-myo-inositol 3-phosphate + ceramide-2' (C26) in the mitochondrion. IPS phospholipase C (EC 3.1.4.-), encoded by YALI0D18458g. PMID 17880915, 18296751. Reaction included due to orthology and bidirectional BLAST with S. cerevisiae gene, added by getModelFromHomology
- H2O + inositol-P-ceramide B (C24) => 1D-myo-inositol 3-phosphate + ceramide-2 (C24) in the mitochondrion. IPS phospholipase C (EC 3.1.4.-), encoded by YALI0D18458g. PMID 17880915, 18296751. Reaction included due to orthology and bidirectional BLAST with S. cerevisiae gene, added by getModelFromHomology
- H2O + inositol-P-ceramide B (C26) => 1D-myo-inositol 3-phosphate + ceramide-2 (C26) in the mitochondrion. IPS phospholipase C (EC 3.1.4.-), encoded by YALI0D18458g. PMID 17880915, 18296751. Reaction included due to orthology and bidirectional BLAST with S. cerevisiae gene, added by getModelFromHomology
- H2O + inositol-P-ceramide C (C24) => 1D-myo-inositol 3-phosphate + ceramide-3 (C24) in the mitochondrion. IPS phospholipase C (EC 3.1.4.-), encoded by YALI0D18458g. PMID 17880915, 18296751. Reaction included due to orthology and bidirectional BLAST with S. cerevisiae gene, added by getModelFromHomology
- H2O + inositol-P-ceramide C (C26) => 1D-myo-inositol 3-phosphate + ceramide-3 (C26) in the mitochondrion. IPS phospholipase C (EC 3.1.4.-), encoded by YALI0D18458g. PMID 17880915, 18296751. Reaction included due to orthology and bidirectional BLAST with S. cerevisiae gene, added by getModelFromHomology
- H2O + inositol-P-ceramide D (C24) => 1D-myo-inositol 3-phosphate + ceramide-4 (C24) in the mitochondrion. IPS phospholipase C (EC 3.1.4.-), encoded by YALI0D18458g. PMID 17880915, 18296751. Reaction included due to orthology and bidirectional BLAST with S. cerevisiae gene, added by getModelFromHomology
- H2O + inositol-P-ceramide D (C26) => 1D-myo-inositol 3-phosphate + ceramide-4 (C26) in the mitochondrion. IPS phospholipase C (EC 3.1.4.-), encoded by YALI0D18458g. PMID 17880915, 18296751. Reaction included due to orthology and bidirectional BLAST with S. cerevisiae gene, added by getModelFromHomology
- H2O + mannosylinositol phosphorylceramide A (C24) => ceramide-1 (C24) + mannose-1D-myo-inositol 1-phosphate in the mitochondrion. IPS phospholipase C (EC 3.1.4.-), encoded by YALI0D18458g. PMID 17880915, 18296751. Reaction included due to orthology and bidirectional BLAST with S. cerevisiae gene, added by getModelFromHomology
- H2O + mannosylinositol phosphorylceramide A (C26) => ceramide-1 (C26) + mannose-1D-myo-inositol 1-phosphate in the mitochondrion. IPS phospholipase C (EC 3.1.4.-), encoded by YALI0D18458g. PMID 17880915, 18296751. Reaction included due to orthology and bidirectional BLAST with S. cerevisiae gene, added by getModelFromHomology
- H2O + mannosylinositol phosphorylceramide B' (C24) => ceramide-2' (C24) + mannose-1D-myo-inositol 1-phosphate in the mitochondrion. IPS phospholipase C (EC 3.1.4.-), encoded by YALI0D18458g. PMID 17880915, 18296751. Reaction included due to orthology and bidirectional BLAST with S. cerevisiae gene, added by getModelFromHomology
- H2O + mannosylinositol phosphorylceramide B' (C26) => ceramide-2' (C26) + mannose-1D-myo-inositol 1-phosphate in the mitochondrion. IPS phospholipase C (EC 3.1.4.-), encoded by YALI0D18458g. PMID 17880915, 18296751. Reaction included due to orthology and bidirectional BLAST with S. cerevisiae gene, added by getModelFromHomology
- H2O + mannosylinositol phosphorylceramide B (C24) => ceramide-2 (C24) + mannose-1D-myo-inositol 1-phosphate in the mitochondrion. IPS phospholipase C (EC 3.1.4.-), encoded by YALI0D18458g. PMID 17880915, 18296751. Reaction included due to orthology and bidirectional BLAST with S. cerevisiae gene, added by getModelFromHomology
- H2O + mannosylinositol phosphorylceramide B (C26) => ceramide-2 (C26) + mannose-1D-myo-inositol 1-phosphate in the mitochondrion. IPS phospholipase C (EC 3.1.4.-), encoded by YALI0D18458g. PMID 17880915, 18296751. Reaction included due to orthology and bidirectional BLAST with S. cerevisiae gene, added by getModelFromHomology
- H2O + mannosylinositol phosphorylceramide C (C24) => ceramide-3 (C24) + mannose-1D-myo-inositol 1-phosphate in the mitochondrion. IPS phospholipase C (EC 3.1.4.-), encoded by YALI0D18458g. PMID 17880915, 18296751. Reaction included due to orthology and bidirectional BLAST with S. cerevisiae gene, added by getModelFromHomology
- H2O + mannosylinositol phosphorylceramide C (C26) => ceramide-3 (C26) + mannose-1D-myo-inositol 1-phosphate in the mitochondrion. IPS phospholipase C (EC 3.1.4.-), encoded by YALI0D18458g. PMID 17880915, 18296751. Reaction included due to orthology and bidirectional BLAST with S. cerevisiae gene, added by getModelFromHomology
- H2O + mannosylinositol phosphorylceramide D (C24) => ceramide-4 (C24) + mannose-1D-myo-inositol 1-phosphate in the mitochondrion. IPS phospholipase C (EC 3.1.4.-), encoded by YALI0D18458g. PMID 17880915, 18296751. Reaction included due to orthology and bidirectional BLAST with S. cerevisiae gene, added by getModelFromHomology
- H2O + mannosylinositol phosphorylceramide D (C26) => ceramide-4 (C26) + mannose-1D-myo-inositol 1-phosphate in the mitochondrion. IPS phospholipase C (EC 3.1.4.-), encoded by YALI0D18458g. PMID 17880915, 18296751. Reaction included due to orthology and bidirectional BLAST with S. cerevisiae gene, added by getModelFromHomology
- H2O + inositol phosphomannosylinositol phosphoceramide A (C24) => ceramide-1 (C24) + mannose-(1D-myo-inositol 1-phosphate)2 in the mitochondrion. IPS phospholipase C (EC 3.1.4.-), encoded by YALI0D18458g. PMID 17880915, 18296751. Reaction included due to orthology and bidirectional BLAST with S. cerevisiae gene, added by getModelFromHomology
- H2O + inositol phosphomannosylinositol phosphoceramide A (C26) => ceramide-1 (C26) + mannose-(1D-myo-inositol 1-phosphate)2 in the mitochondrion. IPS phospholipase C (EC 3.1.4.-), encoded by YALI0D18458g. PMID 17880915, 18296751. Reaction included due to orthology and bidirectional BLAST with S. cerevisiae gene, added by getModelFromHomology
- H2O + inositol phosphomannosylinositol phosphoceramide B' (C24) => ceramide-2' (C24) + mannose-(1D-myo-inositol 1-phosphate)2 in the mitochondrion. IPS phospholipase C (EC 3.1.4.-), encoded by YALI0D18458g. PMID 17880915, 18296751. Reaction included due to orthology and bidirectional BLAST with S. cerevisiae gene, added by getModelFromHomology
- H2O + inositol phosphomannosylinositol phosphoceramide B' (C26) => ceramide-2' (C26) + mannose-(1D-myo-inositol 1-phosphate)2 in the mitochondrion. IPS phospholipase C (EC 3.1.4.-), encoded by YALI0D18458g. PMID 17880915, 18296751. Reaction included due to orthology and bidirectional BLAST with S. cerevisiae gene, added by getModelFromHomology
- H2O + inositol phosphomannosylinositol phosphoceramide B (C24) => ceramide-2 (C24) + mannose-(1D-myo-inositol 1-phosphate)2 in the mitochondrion. IPS phospholipase C (EC 3.1.4.-), encoded by YALI0D18458g. PMID 17880915, 18296751. Reaction included due to orthology and bidirectional BLAST with S. cerevisiae gene, added by getModelFromHomology
- H2O + inositol phosphomannosylinositol phosphoceramide B (C26) => ceramide-2 (C26) + mannose-(1D-myo-inositol 1-phosphate)2 in the mitochondrion. IPS phospholipase C (EC 3.1.4.-), encoded by YALI0D18458g. PMID 17880915, 18296751. Reaction included due to orthology and bidirectional BLAST with S. cerevisiae gene, added by getModelFromHomology
- H2O + inositol phosphomannosylinositol phosphoceramide C (C24) => ceramide-3 (C24) + mannose-(1D-myo-inositol 1-phosphate)2 in the mitochondrion. IPS phospholipase C (EC 3.1.4.-), encoded by YALI0D18458g. PMID 17880915, 18296751. Reaction included due to orthology and bidirectional BLAST with S. cerevisiae gene, added by getModelFromHomology
- H2O + inositol phosphomannosylinositol phosphoceramide C (C26) => ceramide-3 (C26) + mannose-(1D-myo-inositol 1-phosphate)2 in the mitochondrion. IPS phospholipase C (EC 3.1.4.-), encoded by YALI0D18458g. PMID 17880915, 18296751. Reaction included due to orthology and bidirectional BLAST with S. cerevisiae gene, added by getModelFromHomology
- H2O + inositol phosphomannosylinositol phosphoceramide D (C24) => ceramide-4 (C24) + mannose-(1D-myo-inositol 1-phosphate)2 in the mitochondrion. IPS phospholipase C (EC 3.1.4.-), encoded by YALI0D18458g. PMID 17880915, 18296751. Reaction included due to orthology and bidirectional BLAST with S. cerevisiae gene, added by getModelFromHomology
- H2O + inositol phosphomannosylinositol phosphoceramide D (C26) => ceramide-4 (C26) + mannose-(1D-myo-inositol 1-phosphate)2 in the mitochondrion. IPS phospholipase C (EC 3.1.4.-), encoded by YALI0D18458g. PMID 17880915, 18296751. Reaction included due to orthology and bidirectional BLAST with S. cerevisiae gene, added by getModelFromHomology
- H2O + inositol-P-ceramide A (C24) => 1D-myo-inositol 1-phosphate + ceramide-1 (C24) in the endoplasmic reticulum. IPS phospholipase C (EC 3.1.4.-), encoded by YALI0D18458g. PMID 11006294, 18296751. Reaction included due to orthology and bidirectional BLAST with S. cerevisiae gene, added by getModelFromHomology
- H2O + inositol-P-ceramide A (C26) => 1D-myo-inositol 1-phosphate + ceramide-1 (C26) in the endoplasmic reticulum. IPS phospholipase C (EC 3.1.4.-), encoded by YALI0D18458g. PMID 11006294, 18296751. Reaction included due to orthology and bidirectional BLAST with S. cerevisiae gene, added by getModelFromHomology
- H2O + inositol-P-ceramide B' (C24) => 1D-myo-inositol 1-phosphate + ceramide-2' (C24) in the endoplasmic reticulum. IPS phospholipase C (EC 3.1.4.-), encoded by YALI0D18458g. PMID 11006294, 18296751. Reaction included due to orthology and bidirectional BLAST with S. cerevisiae gene, added by getModelFromHomology
- H2O + inositol-P-ceramide B' (C26) => 1D-myo-inositol 1-phosphate + ceramide-2' (C26) in the endoplasmic reticulum. IPS phospholipase C (EC 3.1.4.-), encoded by YALI0D18458g. PMID 11006294, 18296751. Reaction included due to orthology and bidirectional BLAST with S. cerevisiae gene, added by getModelFromHomology
- H2O + inositol-P-ceramide B (C24) => 1D-myo-inositol 1-phosphate + ceramide-2 (C24) in the endoplasmic reticulum. IPS phospholipase C (EC 3.1.4.-), encoded by YALI0D18458g. PMID 11006294, 18296751. Reaction included due to orthology and bidirectional BLAST with S. cerevisiae gene, added by getModelFromHomology
- H2O + inositol-P-ceramide B (C26) => 1D-myo-inositol 1-phosphate + ceramide-2 (C26) in the endoplasmic reticulum. IPS phospholipase C (EC 3.1.4.-), encoded by YALI0D18458g. PMID 11006294, 18296751. Reaction included due to orthology and bidirectional BLAST with S. cerevisiae gene, added by getModelFromHomology
- H2O + inositol-P-ceramide C (C24) => 1D-myo-inositol 1-phosphate + ceramide-3 (C24) in the endoplasmic reticulum. IPS phospholipase C (EC 3.1.4.-), encoded by YALI0D18458g. PMID 11006294, 18296751. Reaction included due to orthology and bidirectional BLAST with S. cerevisiae gene, added by getModelFromHomology
- H2O + inositol-P-ceramide C (C26) => 1D-myo-inositol 1-phosphate + ceramide-3 (C26) in the endoplasmic reticulum. IPS phospholipase C (EC 3.1.4.-), encoded by YALI0D18458g. PMID 11006294, 18296751. Reaction included due to orthology and bidirectional BLAST with S. cerevisiae gene, added by getModelFromHomology
- H2O + inositol-P-ceramide D (C24) => 1D-myo-inositol 1-phosphate + ceramide-4 (C24) in the endoplasmic reticulum. IPS phospholipase C (EC 3.1.4.-), encoded by YALI0D18458g. PMID 11006294, 18296751. Reaction included due to orthology and bidirectional BLAST with S. cerevisiae gene, added by getModelFromHomology
- H2O + inositol-P-ceramide D (C26) => 1D-myo-inositol 1-phosphate + ceramide-4 (C26) in the endoplasmic reticulum. IPS phospholipase C (EC 3.1.4.-), encoded by YALI0D18458g. PMID 11006294, 18296751. Reaction included due to orthology and bidirectional BLAST with S. cerevisiae gene, added by getModelFromHomology
- L-serine + palmitoyl-CoA => 3-ketosphinganine + CO2 + CoA in the endoplasmic reticulum. serine palmitotransferase (EC 2.3.1.50), encoded by YALI0F15345g and YALI0C03179g. PMID 10713067, 18296751, 2066332, 8058731. KEGG R01281. Reaction included due to orthology and bidirectional BLAST with S. cerevisiae gene, added by getModelFromHomology, manual curated grRules
- 3-ketosphinganine + 2 H+ + NADPH => NADP(+) + sphinganine in the endoplasmic reticulum. 3-dehydrosphinganine reductase (EC 1.1.1.102), encoded by YALI0B17688g. PMID 18296751, 9804843. KEGG R02978. Reaction curated in iYali4.0
- sphinganine + tetracosanoyl-CoA => ceramide-1 (C24) + CoA + H+ in the endoplasmic reticulum. ceramide-1 synthase (24C) (EC 2.3.1.24), encoded by YALI0F06424g. PMID 11387200, 15692566, 18296751. Reaction included due to orthology and bidirectional BLAST with S. cerevisiae gene, added by getModelFromHomology, manual curated grRules
- hexacosanoyl-CoA + sphinganine => ceramide-1 (C26) + CoA + H+ in the endoplasmic reticulum. ceramide-1 synthase (26C) (EC 2.3.1.24), encoded by YALI0F06424g. PMID 11387200, 15692566, 18296751. KEGG R06517. Reaction included due to orthology and bidirectional BLAST with S. cerevisiae gene, added by getModelFromHomology, manual curated grRules
- H+ + NADPH + oxygen + sphinganine => H2O + NADP(+) + phytosphingosine in the endoplasmic reticulum. phytosphingosine synthesis (EC 1.-.-.-), encoded by YALI0E17347g. PMID 18296751, 9368039. KEGG R06525. Reaction included due to orthology and bidirectional BLAST with S. cerevisiae gene, added by getModelFromHomology
- ATP + sphinganine => ADP + H+ + sphinganine 1-phosphate in the endoplasmic reticulum. sphingolipid long chain base kinase (sphinganine) (EC 2.7.1.91), encoded by YALI0B11154g. PMID 18296751, 9677363. KEGG R02976. Reaction included due to orthology with S. cerevisiae gene, added by getModelFromHomology
- sphinganine 1-phosphate => hexadecanal + O-phosphoethanolamine in the endoplasmic reticulum. sphinganine phosphate lyase (EC 4.1.2.27), encoded by YALI0E28237g. PMID 18296751, 9334171. KEGG R02464. Reaction included due to orthology and bidirectional BLAST with S. cerevisiae gene, added by getModelFromHomology
- H2O + sphinganine 1-phosphate => phosphate + sphinganine in the endoplasmic reticulum. sphingoid base-phosphate phosphatase (sphinganine 1-phosphatase) (EC 3.1.3.-), encoded by YALI0E21197g. PMID 18296751, 9353337, 9419344. KEGG R06520. Reaction included due to orthology with S. cerevisiae gene, added by getModelFromHomology

Subsystem: Sphingolipid metabolism